Exchange and demand reactions in Sphingomonas paucimobilis NBRC 13935
Subsystem of EMBL GEMs Sphingomonas paucimobilis NBRC 13935, a genome-scale metabolic model of Sphingomonas paucimobilis NBRC 13935. It holds 143 reactions.

Boundary reactions, extracellular space, both ways: D-Glucose; H2O; H+; 2-Phosphoglycolate; 3 Hydroxyphenylacetic acid; 3-Oxoadipate; 4-Hydroxybenzoate; Chloride; Dextrin; L-Arabinose; 4-Aminobutanoate; Acetoacetate; Acetaldehyde; N-Acetyl-D-glucosamine; Choline; Phosphate; Adenosine; Ammonium; 2-Oxoglutarate; L-Malate; D-Alanyl-D-alanine; L-Cysteine; D-Alanine; L-Arginine; N-Acetyl-D-glucosamine(anhydrous)N-Acetylmuramic acid; D Arabinose; Fe3+; L-Lysine; Ornithine; L-Aspartate; Arsenite; Arsenate; Potassium; Beta-Alanine; Butanesulfonate; Butanesulfonate; Butyrate (n-C4:0); Benzoate; Calcium; Cellulose (n=6 repeating units); Citrate; Magnesium; Mn2+; Co2+; Zinc; Succinate; Formate; CO2; Coenzyme A; Cytosine; Cu2+; Cu+; O2; L-Cystathionine; L-Glutamate; Cytidine; Deoxyadenosine; Decanoate (n-C10:0); Deoxycytidine; Dodecanoate (n-C12:0); D-Lactate; Deoxyuridine; 1-deoxy-D-xylulose; D-Galacturonate; Hexadecanoate (n-C16:0); Hexadecenoate (n-C16:1); Octadecanoate (n-C18:0); Octadecenoate (n-C18:1); Tetradecanoate (n-C14:0); Ethanolamine; Ethanesulfonate; Ethanesulfonate; Enterochelin; Fe-enterobactin; Folate; D-Fructose; L-Fucose; Fumarate; D-Galactose; L-Galactonate; D-Galactonate; Reduced glutathione; D-Gluconate; D-Glucuronate; Glycine betaine; Glycolate; Glycerol; Oxidized glutathione; Hydrogen peroxide; Hydrogen sulfide; Hexanesulfonate; 4-Hydroxyphenylacetate; 3-(3-hydroxy-phenyl)propionate; Taurine; Isobutyrate; Isocitrate; Isethionic acid; Isethionate; Alpha L Arabinan; Lactose; L-Lactate; Laminaribiose; Laminarin (n=30 repeat units, beta -1,3 glc); D-Malate; Maltoheptaose; Mannotetraose; Melibiose; NMN; Nitrate; Uridine; Oxaloacetate; Octanoate (n-C8:0); Orotate; Phthiocerol dimycocerosate A (Mtb); L-Prolinylglycine; Pyridoxine; Pyruvate; Quinate; Sulfate; Urate; Spermidine; Salmochelin-S4-Fe-III; Salmochelin-S4; D-Sorbitol; Shikimate; Sulfur; Sulfoacetate; Sulfoacetate; L-tartrate; Thymidine; Trehalose; Tetradecenoate (n-C14:1); Xylan (12 backbone units, 3 glcur side chain); Xylan (4 backbone units, 1 glcur side chain); Xylan (8 backbone units, 2 glcur side chain); Xylotriose.

Boundary reactions, cytosol, leaves the system: 2-Octaprenyl-6-hydroxyphenol; P-Cresol; 4-Hydroxy-benzyl alcohol; 5'-deoxyribose; Heme O; Lipoate (protein bound); Siroheme.